De Novo Triacylglycerol Biosynthesis TG(i-20:0/14:0/16:0) (SMP0107347, PW108388)

Organism: Rattus norvegicus
Category: Metabolic

Description
A triglyceride (TG, triacylglycerol, TAG, or triacylglyceride) is an ester derived from glycerol and three fatty acids. Triglycerides are the main constituents of body fat in humans and other animals, as well as vegetable fat. They are also present in the blood to enable the bidirectional transference of adipose fat and blood glucose from the liver, and are a major component of human skin oils (Wikipedia). De novo biosynthesis of triglycerides is also known as the phosphatidic acid pathway, and it is mainly associated with the liver and adipose tissue. All membrane-localized enzymes are coloured dark green in the image. First, dihydroxyacetone phosphate (or glycerone phosphate) from glycolysis is used by the cytosolic enzyme glycerol-3-phosphate dehydrogenase [NAD(+)] to synthesize sn-glycerol 3-phosphate. Second, the mitochondrial outer membrane enzyme glycerol-3-phosphate acyltransferase esterifies an acyl-group to the sn-1 position of sn-glycerol 3-phosphate to form 1-acyl-sn-glycerol 3-phosphate (lysophosphatidic acid or LPA). The next three steps are localized to the endoplasmic reticulum membrane. The enzyme 1-acyl-sn-glycerol-3-phosphate acyltransferase converts LPA into phosphatidic acid (1,2-diacyl-sn-glycerol 3-phosphate) by esterifying an acyl-group to the sn-2 position of the glycerol backbone. Next, magnesium-dependent phosphatidate phosphatase catalyzes the conversion of phosphatidic acid into diacylglycerol. Last, the enzyme diacylglycerol O-acyltransferase synthesizes triacylglycerol from diacylglycerol and a fatty acyl-CoA.

Proteins
Glycerol-3-phosphate dehydrogenase [NAD(+)] (Gpd1l, D3ZAP9); Glycerol-3-phosphate acyltransferase 2, mitochondrial (Gpat2, D3ZI76); 1-acylglycerol-3-phosphate O-acyltransferase 1; Lipin 2; Diacylglycerol O-acyltransferase 1 (Dgat1, Q9ERM3)

Metabolites
Coenzyme A; DG(i-20:0/14:0/0:0); Dihydroxyacetone phosphate; Glycerol 3-phosphate; Hydrogen Ion; Isoeicosanoyl-CoA; LPA(i-20:0/0:0); NAD; NADH; PA(i-20:0/14:0); Palmityl-CoA; Phosphate; TG(i-20:0/14:0/16:0); Tetradecanoyl-CoA; Water

Steps
1. NADH + Dihydroxyacetone phosphate + Hydrogen Ion => NAD + Glycerol 3-phosphate; catalyst: Glycerol-3-phosphate dehydrogenase [NAD(+)], cytoplasmic (Gpd1l)
2. Isoeicosanoyl-CoA + Glycerol 3-phosphate => Coenzyme A + LPA(i-20:0/0:0); catalyst: Glycerol-3-phosphate acyltransferase 2, mitochondrial (Gpat2)
3. Transport: LPA(i-20:0/0:0) [Mitochondrial Outer Membrane] => LPA(i-20:0/0:0) [Endoplasmic Reticulum Membrane]
4. LPA(i-20:0/0:0) + Tetradecanoyl-CoA => Coenzyme A + PA(i-20:0/14:0); catalyst: 1-acylglycerol-3-phosphate O-acyltransferase 1
5. Water + PA(i-20:0/14:0) => DG(i-20:0/14:0/0:0) + Phosphate; catalyst: Lipin 2
6. DG(i-20:0/14:0/0:0) + Palmityl-CoA => Coenzyme A + TG(i-20:0/14:0/16:0); catalyst: Diacylglycerol O-acyltransferase (Dgat1)

Linked pathways
Glycolysis via Dihydroxyacetone phosphate